Genome-scale model of Yarrowia lipolytica W29 (yhong075-sketch/iyali26_gem): One carbon pool by folate
Organism: Yarrowia lipolytica
14 reactions and 10 genes.

- ATP + 5-formyltetrahydrofolic acid => phosphate + ADP + 5,10-methenyl-THF in the cytoplasm. 5-formethyltetrahydrofolate cyclo-ligase (EC 6.3.3.2), encoded by YALI1_D01489g [YALI1D01489g].
- H2O + 5,10-methenyl-THF <=> H+_p+1 + 10-formyl-THF in the cytoplasm. methenyltetrahydrofolate cyclohydrolase (EC 3.5.4.9, 1.5.1.5, 6.3.4.3), encoded by COBRAProtein347 [YALI1E01589g] or YALI1_F38386g [YALI1F38386g].
- 2 H+_p+1 + NADPH + 5,10-methylenetetrahydrofolate => NADP(+)_C21H28N7O17P3 + 5-methyltetrahydrofolate in the cytoplasm. 5,10-methylenetetrahydrofolate reductase (NADPH) (EC 1.5.1.20), encoded by YALI1_B19021g [YALI1B19021g] or COBRAProtein60 [YALI1B00578g].
- NADP(+)_C21H28N7O17P3 + 5,10-methylenetetrahydrofolate <=> NADPH + 5,10-methenyl-THF in the cytoplasm. methylenetetrahydrofolate dehydrogenase (NADP) (EC 1.5.1.5, 3.5.4.9, 6.3.4.3), encoded by COBRAProtein347 [YALI1E01589g] or YALI1_F38386g [YALI1F38386g].
- H2O + 5,10-methenyl-THF + 5-phospho-ribosyl-glycineamide => 2 H+_p+1 + 5'-phosphoribosyl-N-formylglycineamide + THF in the cytoplasm. empty (EC 2.1.2.2), encoded by YALI1_D03865g [YALI1D03865g].
- formate + ATP + THF => phosphate + ADP + 10-formyl-THF + 2 H+_p+1 in the cytoplasm. formate-tetrahydrofolate ligase (EC 6.3.4.3, 1.5.1.5, 3.5.4.9), encoded by COBRAProtein347 [YALI1E01589g] or YALI1_F38386g [YALI1F38386g].
- NADP(+)_C21H28N7O17P3 + dihydrofolic acid => H+_p+1 + NADPH + THF in the cytoplasm. dihydrofolate:NADP+ oxidoreductase (EC 1.5.1.3), encoded by YALI1_C17947g [YALI1C17947g]. Closed in the default model.
- NAD + 5,10-methylenetetrahydrofolate => H+_p+1 + NADH + 5,10-methenyl-THF in the cytoplasm. methylenetetrahydrofolate dehydrogenase (NAD) (EC 1.5.1.15), encoded by YALI1_B15928g [YALI1B15928g].
- 5,10-methylenetetrahydrofolate + NADP(+)_C21H28N7O17P3 <=> NADPH + 5,10-methenyl-THF in the mitochondria. methylenetetrahydrofolate dehydrogenase (NADP) (EC 1.5.1.5, 3.5.4.9, 6.3.4.3), encoded by COBRAProtein347 [YALI1E01589g] or YALI1_F38386g [YALI1F38386g].
- H2O + 5,10-methenyl-THF <=> H+_p+1 + 10-formyl-THF in the mitochondria. methenyltetrahydrifikate cyclohydrolase (EC 3.5.4.9, 1.5.1.5, 6.3.4.3), encoded by COBRAProtein347 [YALI1E01589g] or YALI1_F38386g [YALI1F38386g].
- 10-formyl-THF + Met-tRNA(Met) => H+_p+1 + THF + fMet-tRNA(fMet) in the mitochondria. methionyl-tRNA formyltransferase (EC 2.1.2.9), encoded by YALI1_F10110g [YALI1F10110g].
- ATP + THF + formate => phosphate + ADP + 10-formyl-THF + 2 H+_p+1 in the mitochondria. formate-tetrahydrofolate ligase (EC 6.3.4.3, 1.5.1.5, 3.5.4.9), encoded by COBRAProtein347 [YALI1E01589g] or YALI1_F38386g [YALI1F38386g].
- H2O + 5,10-methenyl-THF => H+_p+1 + 5-formyltetrahydrofolic acid in the mitochondria. tetrahydrofolate aminomethyltransferase (EC 2.1.2.10), encoded by YALI1_F04082g [YALI1F04082g].
- NADP(+)_C21H28N7O17P3 + dihydrofolic acid => H+_p+1 + THF + NADPH in the mitochondria. dihydrofolate:NADP+ oxidoreductase (EC 1.5.1.3), encoded by YALI1_C17947g [YALI1C17947g]. Closed in the default model.

Genes: YALI1_B19021g, COBRAProtein60, YALI1_D01489g, COBRAProtein347, YALI1_F38386g, YALI1_F10110g, YALI1_B15928g, YALI1_F04082g, YALI1_D03865g, YALI1_C17947g